One subsystem of 698954.3 (emmamglass/bacterialvaginosis_interactions), a genome-scale metabolic model of Gardnerella vaginalis 6420B: 4 reactions and 7 genes.
The model file names no subsystems; reactions are grouped by the subsystem or pathway that their identifiers have in BiGG, VMH, KEGG or MetaCyc, so a group may be only a fragment of its pathway.
Gene identifiers with a prefix, such as mfi:DSM1535_2423, appear to be sequence matches in KEGG and can belong to other species.

- meso-2,6-Diaminopimelate + ATP + UDP-N-acetylmuramoyl-L-alanyl-D-glutamate → UDP-N-acetylmuramoyl-L-alanyl-D-gamma-glutamyl-meso-2-6-diaminopimelate + ADP + Phosphate + H+ in the cytosol. Udp-N-Acetylmuramoyl-L-Alanyl-D-Glutamate:(L)-Meso-2,6-Diaminoheptanedioate Gamma-Ligase (Adp-Forming) (EC 6.3.2.13), encoded by mfi:DSM1535_2423 or blo:BL1356 or pfr:PFREUD_15550.
- Ala-Ala + UDP-N-acetylmuramoyl-L-alanyl-D-gamma-glutamyl-meso-2-6-diaminopimelate + ATP ⇌ ADP + Phosphate + H+ + UDP-N-acetylmuramoyl-L-alanyl-D-glutamyl-6-carboxy-L-lysyl-D-alanyl- D-alanine in the cytosol. UDP-N-acetylmuramoyl-L-alanyl-D-glutamyl-meso-2,6-diaminopimeloyl-D-alanyl-D-alanine synthetase (EC 6.3.2.10, 6.3.2.15), encoded by gva:HMPREF0424_1105 or slac:SKTS_14590.
- N-acetyl-LL-2,6-diaminopimelate + 2-Oxoglutarate ⇌ L-2-Acetamido-6-oxopimelate + L-Glutamate in the cytosol. Acetyl-L,L-diaminopimelate aminotransferase (EC 2.6.1.-), encoded by pta:HPL003_26055.
- N-Succinyl-L-2,6-diaminopimelate + H2O ⇌ LL-2,6-Diaminopimelate + Succinate in the cytosol. N-Succinyl-LL-2,6-diaminoheptanedioate amidohydrolase (EC 3.5.1.18), encoded by sgo:SGO_0459.

Genes: gva:HMPREF0424_1105, slac:SKTS_14590, mfi:DSM1535_2423, blo:BL1356, pfr:PFREUD_15550, pta:HPL003_26055, sgo:SGO_0459

Subsystem: Lysine biosynthesis